Organism: Brevundimonas bacteroides DSM 4726
Category: Metabolite Pathway / Metabolic
Propagated by homology from SMP0002044

Description
The degradation of N-acetylneuraminate begins with its incorporation into the cytosol through a hydrogen symporter. Once inside the cytosol it is degraded by a N-acetylneuraminate lyase resulting in a release of a pyruvic acid and N-acetymannosamine. The latter compound is phosphorylated by an ATP driven N-Acetylmannosamine kinase resulting in the release of an ADP, a hydrogen ion and a N-Acetyl-D-mannosamine 6-phosphate. This phosphorylated compound is then metabolized by a putative N-acetylmannosamine-6-phosphate 2-epimerase resulting in the release of a N-Acetyl-D-glucosamine 6-phosphate. This compound is then deacetylated through a N-acetylglucosamine-6-phosphate deacetylase resulting in the release of an Acetic acid and a glucosamine 6-phosphate This compound can then be deaminated through a glucosamine-6-phosphate deaminase resulting in the release of an ammonium and a beta-D-fructofuranose 6-phosphate which can then be incorporated into the glycolysis pathway.

Pathway: N-Acetylneuraminate, N-Acetylmannosamine, and N-Acetylglucosamine Degradation (SMP0471278)